Path2Models BMID000000142741: Reactions with no subsystem
Organism: Neisseria meningitidis serogroup B (strain M04-240196)
18 reactions and 28 genes.

1. succinate:acceptor oxidoreductase, EC 1.3.99.1
   AH2 + fumarate(2-) <=> succinate(2-) + an oxidized electron acceptor  (intracellular)
   Genes: NMBM04240196_1210 or NMBM04240196_1211 or NMBM04240196_1212 or NMBM04240196_1213

2. O3-acetyl-L-serine:thiosulfate 2-amino-2-carboxyethyltransferase (reducing, L-cysteine-forming), EC 2.5.1.47, 2.5.1.49, 4.2.99.8
   H(+) + thioredoxin + trioxidosulfanidosulfate(1-) + O-acetyl-L-serine zwitterion <=> thioredoxin disulfide + acetate + L-cysteine zwitterion + HSO(3)(-)  (intracellular)
   Genes: NMBM04240196_1401

3. citrate oxaloacetate-lyase (forming acetate from the pro-S carboxymethyl group of citrate), EC 4.1.3.6
   citrate <=> acetate + oxaloacetate  (intracellular)
   Genes: NMBM04240196_1208

4. methanol:hydrogen-peroxide oxidoreductase, EC 1.11.1.21, 1.11.1.6, 1.11.1.7
   2 H2O + formaldehyde <=> methanol + hydrogen peroxide  (intracellular)
   Genes: NMBM04240196_0225

5. Cystathionine L-homocysteine-lyase (deaminating), EC 4.4.1.8
   H2O + cystathionine <=> homocysteine zwitterion + NH4(+) + pyruvate  (intracellular)
   Genes: NMBM04240196_1363

6. 2-Acetolactate pyruvate-lyase (carboxylating), EC 2.2.1.6
   pyruvate + 2-Hydroxyethyl-ThPP <=> H(+) + 2-acetyllactate + Thiamine diphosphate  (intracellular)
   Genes: NMBM04240196_0652 or NMBM04240196_0653

7. pyruvate:NAD+ 2-oxidoreductase (CoA-acetylating), EC 1.2.1.-, 1.2.1.51, 1.2.4.1, 1.8.1.4, 2.3.1.12
   CoA + pyruvate + NAD(+) <=> NADH(2-) + CO(2) + acetyl-CoA(4-)  (intracellular)
   Genes: NMBM04240196_0863 or NMBM04240196_0864 or NMBM04240196_0865 or NMBM04240196_1205 or NMBM04240196_1214

8. Acetyl-CoA:carbon-dioxide ligase (ADP-forming), EC 6.4.1.2
   acetyl-CoA(4-) + Carboxybiotin-carboxyl-carrier protein <=> malonyl-CoA(5-) + Holo-[carboxylase]  (intracellular)
   Genes: NMBM04240196_1023 or NMBM04240196_1488 or NMBM04240196_1799 or NMBM04240196_1800

9. biotin-carboxyl-carrier-protein:carbon-dioxide ligase (ADP-forming), EC 6.3.4.14
   ATP + bicarbonate + Holo-[carboxylase] <=> Carboxybiotin-carboxyl-carrier protein + ADP + phosphate  (intracellular)
   Genes: NMBM04240196_1800 or NMBM04240196_1023 or NMBM04240196_1488 or NMBM04240196_1799

10. 2-Oxoglutarate dehydrogenase complex, EC 1.2.1.52, 1.2.4.2, 1.8.1.4, 2.3.1.61
   CoA + 2-oxoglutarate + NAD(+) <=> NADH(2-) + CO(2) + succinyl-CoA(5-)  (intracellular)
   Genes: NMBM04240196_0863 or NMBM04240196_1205 or NMBM04240196_1206 or NMBM04240196_1207 or NMBM04240196_1214

11. 2-oxoglutarate:[dihydrolipoyllysine-residue succinyltransferase]-lipoyllysine 2-oxidoreductase (decarboxylating, acceptor-succinylating), EC 1.2.4.2
   2 H(+) + 2-oxoglutarate + Enzyme N6-(lipoyl)lysine <=> CO(2) + [Dihydrolipoyllysine-residue succinyltransferase] S-succinyldihydrolipoyllysine  (intracellular)
   Genes: NMBM04240196_0863 or NMBM04240196_1205 or NMBM04240196_1206 or NMBM04240196_1207 or NMBM04240196_1214

12. RXN-13158.c, EC 1.1.1.85
   NAD(+) + (2R,3S)-3-isopropylmalate(2-) <=> NADH(2-) + CO(2) + 4-methyl-2-oxopentanoate  (intracellular)
   Genes: NMBM04240196_1129

13. L-Histidinol:NAD+ oxidoreductase, EC 1.1.1.23
   3 H(+) + 2 NADH(2-) + L-histidine zwitterion <=> L-histidinol(1+) + H2O + 2 NAD(+)  (intracellular)
   Genes: NMBM04240196_0647

14. citrate hydroxymutase, EC 4.2.1.3
   isocitrate(3-) <=> citrate  (intracellular)
   Genes: NMBM04240196_0440 or NMBM04240196_0657

15. 3-isopropylmalate dehydratase, EC 4.2.1.33
   (2S)-2-isopropylmalate(2-) <=> (2R,3S)-3-isopropylmalate(2-)  (intracellular)
   Genes: NMBM04240196_1124 or NMBM04240196_1126

16. BIOMASS_REACTION
   glycine + L-tyrosine zwitterion + L-aspartate(1-) + L-lysinium(1+) + L-threonine zwitterion + L-isoleucine zwitterion + L-leucine zwitterion + L-valine zwitterion + L-argininium(1+) + L-asparagine zwitterion + glutamate(1-) + L-glutamine zwitterion + L-proline + L-histidine zwitterion + L-alanine zwitterion + L-serine + L-cysteine zwitterion + L-methionine zwitterion + L-phenylalanine + L-tryptophan zwitterion + AMP + GMP(3-) + CMP + UMP(2-) + dAMP + dGMP(2-) + dCMP(2-) + dTMP + glycogen + ATP => ADP + phosphate + biomass  (biomass)

17. R07465
   2-iminoacetate + C15815 + L-tyrosine zwitterion <=> 4-methyl-5-(2-phosphonatooxyethyl)thiazole(2-)  (intracellular)
   Genes: NMBM04240196_2013

18. R07464
   4-methyl-5-(2-phosphonatooxyethyl)thiazole(2-) <=> C15815 + 1-deoxy-D-xylulose 5-phosphate(2-) + L-tyrosine zwitterion  (intracellular)
   Genes: NMBM04240196_2013

Genes: NMBM04240196_1210, NMBM04240196_1211, NMBM04240196_1212, NMBM04240196_1213, NMBM04240196_1800, NMBM04240196_1023, NMBM04240196_1488, NMBM04240196_1799, NMBM04240196_1401, NMBM04240196_0652, NMBM04240196_0653, NMBM04240196_0225, NMBM04240196_2013, NMBM04240196_1363, NMBM04240196_0440, NMBM04240196_0657, NMBM04240196_0863, NMBM04240196_0864, NMBM04240196_0865, NMBM04240196_1205, NMBM04240196_1214, NMBM04240196_1206, NMBM04240196_1207, NMBM04240196_1208, NMBM04240196_1129, NMBM04240196_1124, NMBM04240196_1126, NMBM04240196_0647